One subsystem of AGORA 1.03 Campylobacter fetus subsp. fetus 82-40, a genome-scale metabolic model of Campylobacter fetus subsp. fetus 82-40: 9 reactions and 10 genes.

- 1-Pyrroline-5-carboxylate + 2 H2O + NAD+ -> L-glutamate(1-) + H+ + NADH in the cytosol. 1-pyrroline-5-carboxylate dehydrogenase (EC 1.2.1.88, 1.5.1.12), encoded by g.1066.peg.249.
- ATP + L-glutamate(1-) + Ammonium -> ADP + L-glutamine + H+ + phosphate in the cytosol. Glutamine Synthetase (EC 6.3.1.2), encoded by 360106.5.peg.1006.
- 2 L-glutamate(1-) + NADP+ <-> 2-Oxoglutarate + L-glutamine + H+ + NADPH in the cytosol. L-Glutamate:NADP+ oxidoreductase (transaminating), encoded by g.1066.peg.830 and g.1066.peg.618.
- 2-Oxoglutarate + D-alanine <-> D-Glutamate + pyruvate in the cytosol. D-alanine transaminase (EC 2.6.1.21), encoded by g.1066.peg.1179.
- D-Glutamate <-> L-glutamate(1-) in the cytosol. glutamate racemase (EC 5.1.1.3), encoded by 360106.5.peg.570.
- L-glutamate(1-) + H+ -> 4-Aminobutanoate + CO2 in the cytosol. Glutamate Decarboxylase (EC 4.1.1.15), encoded by g.1066.peg.1571.
- L-glutamate(1-) + H2O + NADP+ <-> 2-Oxoglutarate + H+ + NADPH + Ammonium in the cytosol. glutamate dehydrogenase (NADP) (EC 1.4.1.13, 1.4.1.3, 1.4.1.4), encoded by 360106.5.peg.1489.
- 2-Oxoglutarate + L-glutamine + H+ + NADPH -> 2 L-glutamate(1-) + NADP+ in the cytosol. glutamate synthase (NADPH) (EC 1.4.1.13), encoded by 360106.5.peg.1421 or 360106.5.peg.1422.
- L-Glutamate 5-semialdehyde + H2O + NAD+ -> L-glutamate(1-) + 2 H+ + NADH in the cytosol. 1-pyrroline-5-carboxylate dehydrogenase (EC 1.2.1.88, 1.5.1.12), encoded by g.1066.peg.249.

Subsystem: Glutamate metabolism